Cardiolipin Biosynthesis CL(i-12:0/19:0/i-20:0/i-21:0) (SMP0245522)

Organism: Homo sapiens
Category: Metabolite Pathway / Metabolic

Summary
Cardiolipin (CL) is an important component of the inner mitochondrial membrane where it constitutes about 20% of the total lipid composition. It is essential for the optimal function of numerous enzymes that are involved in mitochondrial energy metabolism (Wikipedia). Cardiolipin biosynthesis occurs mainly in the mitochondria, but there also exists an alternative synthesis route for CDP-diacylglycerol that takes place in the endoplasmic reticulum. This second route may supplement this pathway. All membrane-localized enzymes are coloured dark green in the image. First, dihydroxyacetone phosphate (or glycerone phosphate) from glycolysis is used by the cytosolic enzyme glycerol-3-phosphate dehydrogenase [NAD(+)] to synthesize sn-glycerol 3-phosphate. Second, the mitochondrial outer membrane enzyme glycerol-3-phosphate acyltransferase esterifies an acyl-group to the sn-1 position of sn-glycerol 3-phosphate to form 1-acyl-sn-glycerol 3-phosphate (lysophosphatidic acid or LPA). Third, the enzyme 1-acyl-sn-glycerol-3-phosphate acyltransferase converts LPA into phosphatidic acid (PA or 1,2-diacyl-sn-glycerol 3-phosphate) by esterifying an acyl-group to the sn-2 position of the glycerol backbone. PA is then transferred to the inner mitochondrial membrane to continue cardiolipin synthesis. Fourth, magnesium-dependent phosphatidate cytidylyltransferase catalyzes the conversion of PA into CDP-diacylglycerol. Fifth, CDP-diacylglycerol--glycerol-3-phosphate 3-phosphatidyltransferase synthesizes phosphatidylglycerophosphate (PGP). Sixth, phosphatidylglycerophosphatase and protein-tyrosine phosphatase dephosphorylates PGP to form phosphatidylglycerol (PG). Last, cardiolipin synthase catalyzes the synthesis of cardiolipin by transferring a phosphatidyl group from a second CDP-diacylglycerol to PG. It requires a divalent metal cation cofactor.

Reactions among these elements
1. Dihydroxyacetone phosphate + NADH => Glycerol 3-phosphate + NAD; catalyst: Glycerol-3-phosphate dehydrogenase [NAD(+)], cytoplasmic (GPD1)
2. Isododecanoyl-CoA + Glycerol 3-phosphate => Coenzyme A + LysoPA(i-12:0/0:0); catalyst: Glycerol-3-phosphate acyltransferase (GPAM)

Proteins
Glycerol-3-phosphate dehydrogenase [NAD(+)], cytoplasmic (GPD1, P21695); 1-Acyl-sn-glycerol-3-phosphate acyltransferase epsilon (AGPAT5, Q9NUQ2); Phosphatidate cytidylyltransferase 2 (CDS2, O95674); CDP-diacylglycerol--glycerol-3-phosphate 3-phosphatidyltransferase, mitochondrial (PGS1, Q32NB8); Phosphatidylglycerophosphatase and protein-tyrosine phosphatase 1 (PTPMT1, Q8WUK0); Cardiolipin synthase (CRLS1, Q9UJA2); Glycerol-3-phosphate acyltransferase

Genes in the diagram
GPAM

Metabolites
CDP-DG(i-20:0/i-21:0); Coenzyme A; Cytidine monophosphate; Cytidine triphosphate; Dihydroxyacetone phosphate; Glycerol 3-phosphate; Hydrogen Ion; Isododecanoyl-CoA; LysoPA(i-12:0/0:0); NAD; NADH; Nonadecanoyl-CoA; PG(16:0/16:0); Phosphate; Pyrophosphate; Water

References
PMID 16678169, PMID 21173190, PMID 22409430, PMID 18238778, PMID 16460752, PMID 24549054, PMID 7772607, PMID 14702039, PMID 17974005